Cholesterol biosynthesis 3 (Kandustch-Russell pathway) in Homo sapiens
Subsystem of blankName (saracardoso/Metabolic_Models), a genome-scale metabolic model of Homo sapiens. It holds 16 reactions and 9 genes.

1. MAR01535, EC 1.3.1.72
   H+ + lanosterol + NADPH -> 24,25-dihydrolanosterol + NADP+  (cytosol)
   Genes: DHCR24 Closed in the default model.

2. MAR01536, EC 1.14.13.70
   24,25-dihydrolanosterol + H+ + NADPH + O2 -> 4,4-dimethyl-14alpha-hydroxymethyl-5alpha-cholesta-8-en-3beta-ol + H2O + NADP+  (cytosol)
   Genes: CYP51A1

3. MAR01538, EC 1.14.13.70
   4,4-dimethyl-14alpha-hydroxymethyl-5alpha-cholesta-8-en-3beta-ol + H+ + NADPH + O2 -> 4,4-dimethyl-14alpha-formyl-5alpha-cholesta-8-en-3beta-ol + 2 H2O + NADP+  (cytosol)
   Genes: CYP51A1

4. MAR01539, EC 1.14.13.70
   4,4-dimethyl-14alpha-formyl-5alpha-cholesta-8-en-3beta-ol + NADPH + O2 -> 4,4-dimethyl-5alpha-cholesta-8,14-dien-3-beta-ol + formate + H2O + NADP+  (cytosol)
   Genes: CYP51A1

5. MAR01540, EC 1.3.1.70
   4,4-dimethyl-5alpha-cholesta-8,14-dien-3-beta-ol + H+ + NADPH -> 4,4-dimethyl-5alpha-cholesta-8-en-3-beta-ol + NADP+  (cytosol)
   Genes: LBR or TM7SF2
   Evidence: PMID 11111101

6. MAR01543, EC 1.14.13.72
   4,4-dimethyl-5alpha-cholesta-8-en-3-beta-ol + H+ + NADPH + O2 -> 4alpha-hydroxymethyl-4beta-methyl-5alpha-cholesta-8-en-3beta-ol + H2O + NADP+  (cytosol)
   Genes: MSMO1 or FAXDC2 Closed in the default model.

7. MAR01544, EC 1.14.13.72
   4alpha-hydroxymethyl-4beta-methyl-5alpha-cholesta-8-en-3beta-ol + H+ + NADPH + O2 -> 4alpha-formyl-4beta-methyl-5alpha-cholesta-8-en-3beta-ol + 2 H2O + NADP+  (cytosol)
   Genes: MSMO1 or FAXDC2 Closed in the default model.

8. MAR01545, EC 1.14.13.72
   4alpha-formyl-4beta-methyl-5alpha-cholesta-8-en-3beta-ol + H+ + NADPH + O2 -> 4alpha-carboxy-4beta-methyl-5alpha-cholesta-8-en-3beta-ol + H2O + NADP+  (cytosol)
   Genes: MSMO1 or FAXDC2 Closed in the default model.

9. MAR01546, EC 1.1.1.170
   4alpha-carboxy-4beta-methyl-5alpha-cholesta-8-en-3beta-ol + NADP+ -> 4alpha-methyl-5alpha-cholesta-8-en-3-one + CO2 + H+ + NADPH  (cytosol)
   Genes: NSDHL Closed in the default model.

10. MAR01547, EC 1.1.1.270
   4alpha-methyl-5alpha-cholesta-8-en-3-one + H+ + NADPH -> 4alpha-methyl-cholesta-8-enol + NADP+  (cytosol)
   Genes: HSD17B7 Closed in the default model.

11. MAR01548, EC 1.14.13.72
   4alpha-methyl-cholesta-8-enol + H+ + NADPH + O2 -> 4alpha-hydroxymethyl-5alpha-cholesta-8-en-3beta-ol + H2O + NADP+  (cytosol)
   Genes: MSMO1 or FAXDC2 Closed in the default model.

12. MAR01549, EC 1.14.13.72
   4alpha-hydroxymethyl-5alpha-cholesta-8-en-3beta-ol + H+ + NADPH + O2 -> 4alpha-formyl-5alpha-cholesta-8-en-3beta-ol + 2 H2O + NADP+  (cytosol)
   Genes: MSMO1 or FAXDC2 Closed in the default model.

13. MAR01550, EC 1.14.13.72
   4alpha-formyl-5alpha-cholesta-8-en-3beta-ol + H+ + NADPH + O2 -> 4alpha-carboxy-5alpha-cholesta-8-en-3beta-ol + H2O + NADP+  (cytosol)
   Genes: MSMO1 or FAXDC2 Closed in the default model.

14. MAR01551, EC 1.1.1.170
   4alpha-carboxy-5alpha-cholesta-8-en-3beta-ol + NADP+ -> 5alpha-cholesta-8-en-3-one + CO2 + H+ + NADPH  (cytosol)
   Genes: NSDHL Closed in the default model.

15. MAR01552, EC 1.1.1.270
   5alpha-cholesta-8-en-3-one + H+ + NADPH -> cholestenol + NADP+  (cytosol)
   Genes: HSD17B7 Closed in the default model.

16. MAR01553, EC 5.3.3.5
   cholestenol -> lathosterol  (cytosol)
   Genes: EBP
   Evidence: PMID 11111101, 12133002, 4475632, 5810070